Phosphatidylcholine Biosynthesis PC(18:1(11Z)/18:2(9Z,12Z)) (SMP0070143, PW071159)

Organism: Mus musculus
Category: Metabolite Pathway / Metabolic

Summary
Phosphatidylcholines (PC) are a class of phospholipids that incorporate a phosphocholine headgroup into a diacylglycerol backbone. They are the most abundant phospholipid in eukaryotic cell membranes and has both structural and signalling roles. In eukaryotes, there exist two phosphatidylcholine biosynthesis pathways: the Kennedy pathway and the methylation pathway. The Kennedy pathway begins with the direct phosphorylation of free choline into phosphocholine followed by conversion into CDP-choline and subsequently phosphatidylcholine. It is the major synthesis route in animals. The methylation pathway involves the 3 successive methylations of phosphatidylethanolamine to form phosphatidylcholine. The first reaction of the Kennedy pathway involves the cytosol-localized enzyme choline/ethanolamine kinase catalyzing the conversion of choline into phosphocholine. Second, choline-phosphate cytidylyltransferase, localized to the endoplasmic reticulum membrane, catalyzes the conversion of phosphocholine to CDP-choline. Last, choline/ethanolaminephosphotransferase catalyzes phosphatidylcholine biosynthesis from CDP-choline. It requires either magnesium or manganese ions as cofactors. A parallel Kennedy pathway forms phosphatidylethanolamine from ethanolamine - the only difference being a different enzyme, ethanolamine-phosphate cytidylyltransferase, catalyzing the second step. Phosphatidylethanolamine is also synthesized from phosphatidylserine in the mitochondrial membrane by phosphatidylserine decarboxylase. Phosphatidylethanolamine funnels into the methylation pathway in which phosphatidylethanolamine N-methyltransferase (PEMT) then catalyzes three sequential N-methylation steps to convert phosphatidylethanolamine to phosphatidylcholine. PEMT uses S-adenosyl-L-methionine as a methyl donor.

Reactions and transport
1. PS(18:1(11Z)/18:2(9Z,12Z)) => Carbon dioxide + PE(18:1(11Z)/18:2(9Z,12Z)); catalyst: Phosphatidylserine decarboxylase proenzyme, mitochondrial (Pisd)
2. Transport: PE(18:1(11Z)/18:2(9Z,12Z)) [Endoplasmic Reticulum Membrane] => PE(18:1(11Z)/18:2(9Z,12Z)) [Mitochondrial membrane]
3. Transport: PE(18:1(11Z)/18:2(9Z,12Z)) [Mitochondrial Inner Membrane] => PE(18:1(11Z)/18:2(9Z,12Z)) [Mitochondrial membrane]
4. PE(18:1(11Z)/18:2(9Z,12Z)) + S-Adenosylmethionine => S-Adenosylhomocysteine + PE-NMe(18:1(11Z)/18:2(9Z,12Z)); catalyst: Phosphatidylethanolamine N-methyltransferase (Pemt)
5. PE-NMe(18:1(11Z)/18:2(9Z,12Z)) + S-Adenosylmethionine => S-Adenosylhomocysteine + PE-NMe2(18:1(11Z)/18:2(9Z,12Z)); catalyst: Phosphatidylethanolamine N-methyltransferase (Pemt); EC 2.1.1.71
6. PE-NMe2(18:1(11Z)/18:2(9Z,12Z)) + S-Adenosylmethionine => S-Adenosylhomocysteine + PC(18:1(11Z)/18:2(9Z,12Z)); catalyst: Phosphatidylethanolamine N-methyltransferase (Pemt); EC 2.1.1.71
7. Transport: PC(18:1(11Z)/18:2(9Z,12Z)) [Endoplasmic Reticulum Membrane] => PC(18:1(11Z)/18:2(9Z,12Z)) [Mitochondrial membrane]
8. Ethanolamine + Adenosine triphosphate => Adenosine diphosphate + Hydrogen Ion + O-Phosphoethanolamine; catalyst: Choline kinase alpha (Chka); EC 2.7.1.82
9. Cytidine triphosphate + O-Phosphoethanolamine => CDP-Ethanolamine + Pyrophosphate; catalyst: Ethanolamine-phosphate cytidylyltransferase (Pcyt2); EC 2.7.7.14
10. CDP-Ethanolamine + DG(18:1(11Z)/18:2(9Z,12Z)/0:0) => Cytidine monophosphate + PE(18:1(11Z)/18:2(9Z,12Z)); catalyst: Choline/ethanolaminephosphotransferase 1 (Cept1)
11. Choline + Adenosine triphosphate => Adenosine diphosphate + Phosphorylcholine; catalyst: Choline kinase alpha (Chka)
12. Cytidine triphosphate + Phosphorylcholine => CDP-Choline + Pyrophosphate; catalyst: Choline-phosphate cytidylyltransferase A (Pcyt1a); EC 2.7.7.15
13. DG(18:1(11Z)/18:2(9Z,12Z)/0:0) + CDP-Choline => Cytidine monophosphate + PC(18:1(11Z)/18:2(9Z,12Z)) + Hydrogen Ion; catalyst: Choline/ethanolaminephosphotransferase 1 (Cept1)

Proteins
Choline-phosphate cytidylyltransferase A (Pcyt1a, P49586); Ethanolamine-phosphate cytidylyltransferase (Pcyt2, Q922E4); Choline kinase alpha (Chka, O54804); Choline/ethanolaminephosphotransferase 1 (Cept1, Q8BGS7); Phosphatidylethanolamine N-methyltransferase (Pemt, Q61907); Phosphatidylserine decarboxylase proenzyme, mitochondrial (Pisd, Q8BSF4)

Metabolites
Adenosine diphosphate; Adenosine triphosphate; CDP-Choline; CDP-Ethanolamine; Carbon dioxide; Choline; Cytidine monophosphate; Cytidine triphosphate; DG(18:1(11Z)/18:2(9Z,12Z)/0:0); Ethanolamine; Hydrogen Ion; O-Phosphoethanolamine; PC(18:1(11Z)/18:2(9Z,12Z)); PE(18:1(11Z)/18:2(9Z,12Z)); PE-NMe(18:1(11Z)/18:2(9Z,12Z)); PE-NMe2(18:1(11Z)/18:2(9Z,12Z)); PS(18:1(11Z)/18:2(9Z,12Z)); Phosphorylcholine; Pyrophosphate; S-Adenosylhomocysteine; S-Adenosylmethionine

References
PMID 15489334, PMID 21183079, PMID 19468303, PMID 15161093, PMID 12693553